bile acids degradation in Clostridium sp.
Subsystem of Generated by homology with MetaCyc database (JunGeng/Microbiota-D3), a genome-scale metabolic model of Clostridium sp.. It holds 5 reactions and 3 genes.

- glycocholate + H2O => cholate + glycine in the system. glycocholate hydrolase (EC 3.5.1.24), encoded by WP_008399830.1.
- 12alpha-hydroxy-3-oxochol-4,6-dien-24-oyl-CoA + NADH + H+ => 12alpha-hydroxy-3-oxochol-4-en-24-oyl-CoA + NAD+ in the system. 12alpha-hydroxy-3-oxochol-4,6-dien-24-oyl-CoA 6-reductase (EC 1.3.1.114), encoded by WP_008400771.1 or WP_008400825.1.
- 12alpha-hydroxy-3-oxochol-4-en-24-oyl-CoA + NADH + H+ => 12alpha-hydroxy-3-oxocholan-24-oyl-CoA + NAD+ in the system. 12alpha-hydroxy-3-oxochol-4-en-24-oyl-CoA 4-reductase (EC 1.3.1.114), encoded by WP_008400771.1 or WP_008400825.1.
- 3-oxochol-4,6-dien-24-oyl-CoA + NADH + H+ => 3-oxochol-4-en-24-oyl-CoA + NAD+ in the system. 3-oxochol-4,6-dien-24-oyl-CoA 6-reductase (EC 1.3.1.114), encoded by WP_008400771.1 or WP_008400825.1.
- 3-oxochol-4-en-24-oyl-CoA + NADH + H+ => 3-oxocholan-24-oyl-CoA + NAD+ in the system. 3-oxochol-4-en-24-oyl-CoA 4-reductase (EC 1.3.1.114), encoded by WP_008400771.1 or WP_008400825.1.